simulation_71 (FioSysBio/findtargetsweb): Lipopolysaccharide biosynthesis
Organism: Pseudomonas aeruginosa PAO1
11 reactions and 7 genes.
The model file names no subsystems; reactions are grouped by the subsystem or pathway that their identifiers have in BiGG, VMH, KEGG or MetaCyc, so a group may be only a fragment of its pathway.

1. 2-dehydro-3-deoxy-phosphooctonate aldolase, EC 2.5.1.55, 4.1.2.16
   H2O + Phosphoenolpyruvate + D-Arabinose5-phosphate => Phosphate + H+ + 3-Deoxy-D-manno-octulosonate8-phosphate  (cytoplasm)
   Genes: kdsA

2. 3-deoxy-manno-octulosonate-8-phosphatase, EC 3.1.3.45
   H2O + 3-Deoxy-D-manno-octulosonate8-phosphate => Phosphate + H+ + KDO  (cytoplasm)
   Genes: PA4458

3. 3-deoxy-manno-octulosonate cytidylyltransferase, EC 2.7.7.38
   CTP + KDO => PPi + CMP-KDO  (cytoplasm)
   Genes: kdsB

4. D-glycero-D-manno-heptose 1,7-bisphosphate phosphatase, EC 3.1.3.82
   H2O + D-Glycero-D-manno-heptose1-7-bisphosphate => Phosphate + H+ + D-Glycero-D-manno-heptose1-phosphate  (cytoplasm)
   Genes: PA0006

5. D-glycero-D-manno-hepose 1-phosphate adenyltransferase, EC 2.7.7.70
   ATP + D-Glycero-D-manno-heptose1-phosphate => PPi + ADP-D-glycero-D-manno-heptose  (cytoplasm)
   Genes: rfaE

6. ADP-D-glycero-D-manno-heptose epimerase, EC 5.1.3.20
   ADP-D-glycero-D-manno-heptose => ADP-L-glycero-D-manno-heptose  (cytoplasm)
   Genes: rfaD

7. D-glycero-D-manno-hepose 1-phosphate adenyltransferase, EC 2.7.7.70
   PPi + ADP-D-glycero-D-manno-heptose => ATP + D-Glycero-D-manno-heptose1-phosphate  (cytoplasm)
   Genes: rfaE

8. sedoheptulose 7-phosphate isomerase, EC 5.3.1.28
   Sedoheptulose7-phosphate => D-Glycero-D-manno-heptose7-phosphate  (cytoplasm)
   Genes: PA4425

9. sedoheptulose 7-phosphate isomerase, EC 5.3.1.28
   D-Glycero-D-manno-heptose7-phosphate => Sedoheptulose7-phosphate  (cytoplasm)
   Genes: PA4425

10. D-glycero-D-manno-heptose 7-phosphate kinase, EC 2.7.1.167
   ATP + D-Glycero-D-manno-heptose7-phosphate => ADP + D-Glycero-D-manno-heptose1-7-bisphosphate  (cytoplasm)
   Genes: rfaE

11. D-glycero-D-manno-heptose 7-phosphate kinase, EC 2.7.1.167
   ADP + D-Glycero-D-manno-heptose1-7-bisphosphate => ATP + D-Glycero-D-manno-heptose7-phosphate  (cytoplasm)
   Genes: rfaE

Genes: PA0006, kdsB, rfaD, kdsA, PA4425, PA4458, rfaE